Streptococcus_ratti_FA-1_=_DSM_20564_SEED_model (opencobra/COBRA.papers), a genome-scale metabolic model of Streptococcus ratti: subsystems with one or two reactions
The model file names no subsystems; reactions are grouped by the subsystem or pathway that their identifiers have in BiGG, VMH, KEGG or MetaCyc, so a group may be only a fragment of its pathway.

S-adenosyl-L-methionine cycle I
1. S ribosylhomocysteine lyase, EC 4.4.1.21
   S-Ribosylhomocysteine => Homocysteine + 4-5-dihydroxy-2-3-pentanedione  (cytosol_0)
   Genes: SRA_RS00640

(aminomethyl)phosphonate degradation
1. diphosphate phosphohydrolase, EC 3.6.1.1
   H2O + PPi => 2 Phosphate + H+  (cytosol_0)
   Genes: SRA_RS02225

Taurine and hypotaurine metabolism
1. ATP:acetate phosphotransferase, EC 2.7.2.1, 2.7.2.15
   ATP + Acetate <=> ADP + Acetylphosphate  (cytosol_0)
   Genes: SRA_RS03320 or SRA_RS01470
2. acetyl CoA phosphate acetyltransferase, EC 2.3.1.8
   Phosphate + Acetyl-CoA <=> CoA + Acetylphosphate  (cytosol_0)
   Genes: SRA_RS04795

Inositol phosphate metabolism
1. 1D myo Inositol 1 phosphate phosphohydrolase, EC 3.1.3.25
   H2O + Inositol 1-phosphate => Phosphate + L-Inositol  (cytosol_0)
   Genes: SRA_RS05310
2. 1D myo Inositol 4 phosphate phosphohydrolase, EC 3.1.3.25
   H2O + Inositol 4-phosphate => Phosphate + L-Inositol  (cytosol_0)
   Genes: SRA_RS05310

Cyanoamino acid metabolism
1. (5-Glutamyl)-peptide:amino-acid 5-glutamyltransferase, EC 2.3.2.2
   L-Glutamate + L-3-Cyanoalanine <=> H2O + gamma-Glutamyl-beta-cyanoalanine  (cytosol_0)
   Genes: SRA_RS08575

superpathway of phospholipid biosynthesis I (bacteria)
1. acyl CoA sn glycerol 3 phosphate 1 O acyltransferase, EC 2.3.1.15
   Glycerol-3-phosphate + strcoa => CoA + 1-octadecanoyl-sn-glycerol 3-phosphate  (cytosol_0)
   Genes: SRA_RS01915 and SRA_RS05595

Aminobenzoate degradation
1. Acylamide aminohydrolase, EC 3.5.1.4
   H2O + Benzamide => NH3 + Benzoate  (cytosol_0)
   Genes: SRA_RS01260

Synthesis and degradation of ketone bodies
1. acetyl CoA acetoacetyl CoA C acetyltransferase thioester hydrolysing carboxymethyl forming, EC 2.3.3.10, 4.1.3.5
   H2O + Acetyl-CoA + Acetoacetyl-CoA => CoA + H+ + HMG-CoA  (cytosol_0)
   Genes: SRA_RS04490

Butanoate metabolism
1. R Butane 2 3 diol NAD plus oxidoreductase, EC 1.1.1.4
   NAD + BDOH <=> NADH + H+ + ACTN  (cytosol_0)
   Genes: SRA_RS03165
2. Acetoin:NAD+ oxidoreductase, EC 1.1.1.-, 1.1.1.304, 1.1.1.5
   NAD + ACTN <=> NADH + H+ + DTYL  (cytosol_0)
   Genes: SRA_RS03165

Lipoic acid metabolism
1. ATP:lipoate adenylyltransferase, EC 2.7.7.63
   ATP + Lipoate <=> PPi + Lipoyl-AMP  (cytosol_0)
   Genes: SRA_RS09770

superoxide radicals degradation
1. Superoxide:superoxide oxidoreductase, EC 1.15.1.1
   2 H+ + 2 O2- => O2 + H2O2  (cytosol_0)
   Genes: SRA_RS07035

superpathway of chorismate metabolism
1. GTP 7,8-8,9-dihydrolase, EC 3.5.4.16
   H2O + GTP => Formate + H+ + 7,8-Dihydroneopterin 3'-triphosphate  (cytosol_0)
   Genes: SRA_RS04645
2. 1,4-dihydroxy-2-naphthoate octaprenyltransferase, EC 2.5.1.74
   Farnesylfarnesylgeraniol + 1-4-Dihydroxy-2-naphthoate => PPi + CO2 + 2-Demethylmenaquinol 8  (cytosol_0)
   Genes: unknown gene

Lysine degradation
1. 6-Amino-2-oxohexanoate cyclation
   2-Oxo-6-aminocaproate => H2O + H+ + delta1-Piperideine-2-carboxylate  (cytosol_0)
   Genes: unknown gene
2. Butanoyl-CoA:(acceptor) 2,3-oxidoreductase, EC 1.3.1.44, 1.3.8.1
   NADH + H+ + Crotonyl-CoA => NAD + Butyryl-CoA  (cytosol_0)
   Genes: SRA_RS04615

Nitrogen metabolism
1. carbonate hydro lyase carbon dioxide forming, EC 4.2.1.1
   H+ + H2CO3 <=> H2O + CO2  (cytosol_0)
   Genes: SRA_RS07900

rubber biosynthesis
1. Farnesyl diphosphate Isopentenyl diphosphate farnesyl cistransferase, EC 2.5.1.-
   Isopentenyldiphosphate + Farnesyldiphosphate => PPi + H+ + trans,trans,cis-Geranylgeranyl diphosphate  (cytosol_0)
   Genes: SRA_RS00765

ATP biosynthesis
1. F1 ATPase, EC 3.6.3.14, 7.1.2.2
   ADP [cytosol_0] + Phosphate [cytosol_0] + 4 H+ [extracellular_0] <=> H2O [cytosol_0] + ATP [cytosol_0] + 3 H+ [cytosol_0]
   Genes: SRA_RS06505 and unknown gene and SRA_RS06495 and unknown gene and SRA_RS06515 and SRA_RS06510 and unknown gene and SRA_RS06500 and unknown gene

Biotin metabolism
1. S-Adenosyl-L-methionine:8-amino-7-oxononanoate aminotransferase, EC 2.6.1.62
   S-Adenosyl-L-methionine + 8-Amino-7-oxononanoate <=> 7-8-Diaminononanoate + S-Adenosyl-4-methylthio-2-oxobutanoate  (cytosol_0)
   Genes: SRA_RS09335

D-Alanine metabolism
1. alanine racemase, EC 5.1.1.1
   L-Alanine <=> D-Alanine  (cytosol_0)
   Genes: SRA_RS00935
2. D-AlanineD-Alanine ligase (ADP-forming), EC 6.3.2.4
   ATP + 2 D-Alanine => Phosphate + Ala-Ala + ADP + H+  (cytosol_0)
   Genes: unknown gene

Thiamine metabolism
1. ATP thiamine diphosphotransferase, EC 2.7.6.2
   ATP + Thiamin <=> AMP + TPP + H+  (cytosol_0)
   Genes: SRA_RS07720

aerobic respiration I (cytochrome c)
1. dihydronicotinamide adenine dinucleotide coenzyme Q reductase, EC 1.6.5.2, 1.6.5.3, 1.6.5.9
   NADH + H+ + Ubiquinone-8 => NAD + Ubiquinol-8  (cytosol_0)
   Genes: SRA_RS01055

acetoin degradation
1. acetyl CoA acetoin O acetyltransferase, EC 2.3.1.190
   NAD + CoA + ACTN <=> NADH + Acetyl-CoA + H+ + Acetaldehyde  (cytosol_0)
   Genes: SRA_RS09790 and SRA_RS09780 and SRA_RS09775 and SRA_RS09785

enterobacterial common antigen biosynthesis
1. UDP N acetyl D glucosamine undecaprenyl phosphate N acetyl D glucosamine phosphotransferase, EC 2.7.8.33
   UDP-N-acetylglucosamine + Undecaprenylphosphate <=> UMP + Undecaprenyl diphospho N-acetyl-glucosamine  (cytosol_0)
   Genes: SRA_RS09305

Glycerolipid metabolism
1. ATP:glycerol 3-phosphotransferase, EC 2.7.1.30
   ATP + Glycerol <=> ADP + H+ + Glycerol-3-phosphate  (cytosol_0)
   Genes: SRA_RS01165
2. Glycerol:NAD+ oxidoreductase, EC 1.1.1.-, 1.1.1.1, 1.1.1.21
   NAD + Glycerol <=> NADH + H+ + D-Glyceraldehyde  (cytosol_0)
   Genes: SRA_RS09740 or SRA_RS04605 or SRA_RS04050 or SRA_RS05860 or SRA_RS03100

Benzoate degradation
1. 4-Carboxymuconolactone carboxy-lyase, EC 4.1.1.44
   H+ + 4-Carboxymuconolactone => CO2 + 3-oxoadipate-enol-lactone  (cytosol_0)
   Genes: SRA_RS04600
2. 4-oxalocrotonate tautomerase, EC 5.3.2.-, 5.3.2.6
   2-Hydroxymuconate => 4-Oxalocrotonate  (cytosol_0)
   Genes: SRA_RS05075

L-methionine salvage from L-homocysteine
1. S methylmethionine homocysteine transmethylase, EC 2.1.1.10
   Homocysteine + S-Methyl-L-methionine <=> 2 L-Methionine + H+  (cytosol_0)
   Genes: SRA_RS04530

Styrene degradation
1. AMID5, EC 3.5.1.4
   H2O + Acrylamide => NH3 + Acrylate  (cytosol_0)
   Genes: SRA_RS01260

superpathway of histidine, purine, and pyrimidine biosynthesis
1. S dihydroorotate quinone oxidoreductase, EC 1.3.3.1, 1.3.5.2
   S-Dihydroorotate + Ubiquinone-8 => Orotate + Ubiquinol-8  (cytosol_0)
   Genes: SRA_RS05650 and (SRA_RS05645 or SRA_RS07165)

Tryptophan metabolism
1. Indole-3-acetamide amidohydrolase, EC 3.5.1.4
   H2O + Indole-3-acetamide => NH3 + Indoleacetate  (cytosol_0)
   Genes: SRA_RS01260

sedoheptulose bisphosphate bypass
1. ATP:Sedoheptulose 7-phosphate 1-phosphotransferase, EC 2.7.1.11
   ATP + Sedoheptulose7-phosphate <=> ADP + H+ + Sedoheptulose 1,7-bisphosphate  (cytosol_0)
   Genes: SRA_RS05505

L-leucine degradation I
1. 4 methyl 2 oxopentanoate NAD plus oxidoreductase CoA mehtylpropanoylating, EC 1.2.1.25
   CoA + 4MOP + NAD => NADH + Isovaleryl-CoA + CO2  (cytosol_0)
   Genes: unknown gene

glycine betaine biosynthesis IV (from glycine)
1. S-adenosyl-L-methionine:N,N-dimethylglycine N-methyltransferase, EC 2.1.1.-, 2.1.1.157, 2.1.1.161
   S-Adenosyl-homocysteine + BET + H+ => S-Adenosyl-L-methionine + Dimethylglycine  (cytosol_0)
   Genes: unknown gene
2. S-adenosyl-L-methionine:sarcosine N-methyltransferase, EC 2.1.1.-, 2.1.1.156, 2.1.1.157
   Dimethylglycine + H+ + S-Adenosyl-homocysteine => S-Adenosyl-L-methionine + Sarcosine  (cytosol_0)
   Genes: unknown gene

Steroid biosynthesis
1. (S)-2,3-Epoxysqualene mutase (cyclizing, lanosterol-forming), EC 5.4.99.7
   Lanosterol => Squalene 2,3-oxide  (cytosol_0)
   Genes: unknown gene
2. squalene NADPH oxygen oxidoreductase 2 3 epoxidizing, EC 1.14.13.132, 1.14.99.7
   H2O + Squalene 2,3-oxide + NADP => O2 + NADPH + H+ + Supraene  (cytosol_0)
   Genes: unknown gene

superpathway of ergosterol biosynthesis I
1. Squalene synthase, EC 2.5.1.21
   2 PPi + NADP + Supraene + H+ => 2 Farnesyldiphosphate + NADPH  (cytosol_0)
   Genes: unknown gene

L-isoleucine degradation I
1. S 3 methyl 2 oxopentanoate NAD plus 2 oxidoreductase CoA methylbutanoylating, EC 1.2.1.-, 1.2.1.25
   NAD + 3MOP + CoA => CO2 + 2-Methylbutyryl-CoA + NADH  (cytosol_0)
   Genes: unknown gene

poly(ribitol phosphate) wall teichoic acid biosynthesis I (B. subtilis)
1. UDP N acetyl D mannosamine N acetyl beta D glucosaminyldiphosphoundecaprenol beta 1 4 N acetylmannosaminyltransferase, EC 2.4.1.187
   UDP-N-acetyl-D-mannosamine + Undecaprenyl diphospho N-acetyl-glucosamine => N-Acetyl-beta-D-mannosaminyl-1,4-N-acetyl-D- glucosaminyldiphosphoundecaprenol + UDP  (cytosol_0)
   Genes: unknown gene